Glycine and Serine Metabolism in an organism or community that the file does not name
Subsystem of SRR9274770.asm1 (Gibbons-Lab/2021_microbiome_course_data), a genome-scale metabolic model of an organism or community that the file does not name. It holds 15 reactions and 21 genes.
The model file names no subsystems; reactions are grouped by the subsystem or pathway that their identifiers have in BiGG, VMH, KEGG or MetaCyc, so a group may be only a fragment of its pathway.

- L-Alanine + Glyoxylate ⇌ Glycine + Pyruvate in the cytosol. Alanine glyoxylate aminotransferase  irreversible (EC 2.6.1.44), encoded by k79_179_19.
- L-Serine + 5,6,7,8-Tetrahydrofolate ⇌ Glycine + H2O + 5,10-Methylenetetrahydrofolate in the cytosol. Glycine hydroxymethyltransferase, reversible (EC 2.1.2.1), encoded by k79_193_18.
- Acetyl-CoA + Glycine ⇌ L-2-Amino-3-oxobutanoate + CoA in the cytosol. Glycine C-acetyltransferase (EC 2.3.1.29, 2.3.1.37), encoded by k79_260_1 or k79_284_4.
- (S)-2-Hydroxyglutarate + NAD+ ⇌ 2-Oxoglutarate + H+ + NADH in the cytosol. (S)-alpha-hydroxyglutarate dehydrogenase (EC 1.1.1.272, 1.1.1.399), encoded by k79_200_27.
- NADP+ + D-Serine ⇌ 2-Aminomalonate semialdehyde + H+ + NADPH in the cytosol. D-serine dehydrogenase, encoded by k79_177_1.
- NADP+ + L-Serine ⇌ 2-Aminomalonate semialdehyde + H+ + NADPH in the cytosol. L-serine dehydrogenase (EC 1.1.1.276), encoded by k79_177_1.
- ATP + (R)-Glycerate → D-Glycerate 2-phosphate + ADP + H+ in the cytosol. Glycerate kinase (EC 2.7.1.165, 2.7.1.31), encoded by k79_101_86 or k79_177_15.
- L-Aspartate 4-semialdehyde + H+ + NADH → L-Homoserine + NAD+ in the cytosol. Homoserine dehydrogenase  NADH   irreversible (EC 1.1.1.3), encoded by k79_204_19.
- 3-Phospho-D-glycerate + NAD+ → 3-Phosphohydroxypyruvate + H+ + NADH in the cytosol. Phosphoglycerate dehydrogenase (EC 1.1.1.95), encoded by k79_177_9 or k79_200_27 or k79_257_19 or k79_39_77.
- 3-Phosphohydroxypyruvate + L-Glutamate → 2-Oxoglutarate + O-Phospho-L-serine in the cytosol. Phosphoserine transaminase (EC 2.6.1.52), encoded by k79_177_8 or k79_234_85.
- H2O + O-Phospho-L-serine → Phosphate + L-Serine in the cytosol. Phosphoserine phosphatase (L-serine) (EC 3.1.3.3), encoded by k79_65_18 or (k79_46_52 and k79_65_18).
- L-Serine → Ammonium + Pyruvate in the cytosol. L-serine deaminase (EC 4.3.1.15, 4.3.1.17, 4.3.1.19), encoded by k79_255_33 or k79_277_87.
- H2O + O-Phospho-L-serine → Phosphate + L-Serine in the periplasm. Phospho-L-serine phosphatase (periplasmic) (EC 3.1.3.3), encoded by k79_46_32.
- D-Serine → Ammonium + Pyruvate in the cytosol. D-serine deaminase (EC 4.3.1.18), encoded by k79_255_33.
- NAD+ + L-Threonine → L-2-Amino-3-oxobutanoate + H+ + NADH in the cytosol. L-threonine dehydrogenase (EC 1.1.1.103), encoded by k79_209_1 or k79_92_41.

Genes: k79_179_19, k79_200_27, k79_177_1, k79_193_18, k79_260_1, k79_284_4, k79_101_86, k79_177_15, k79_204_19, k79_177_9, k79_257_19, k79_39_77, k79_177_8, k79_234_85, k79_65_18, k79_46_52, k79_46_32, k79_255_33, k79_277_87, k79_209_1, k79_92_41